Mannose type O-glycan biosynthesis - Corynebacterium glutamicum ATCC 21831
KEGG pathway cgj00515
Organism: Corynebacterium glutamicum ATCC 21831 (Prokaryotes > Bacteria > Actinomycetota > Corynebacterium)
Projected from a reference pathway through KEGG orthologs, so not all of it need apply to this organism.
Class: Metabolism > Glycan biosynthesis and metabolism

Reactions:
* Dolichyl phosphate D-mannose + [Protein]-L-serine => (Man)1 (Ser/Thr)1. Dolichyl phosphate D-mannose + [Protein]-L-serine <=> Dolichyl phosphate + G13027 (R07620, EC 2.4.1.109). Catalysed by dolichyl-phosphate-mannose-protein mannosyltransferase: AR0_05005.
